Recon1 (opencobra/cobratoolbox): Fatty acid activation
Organism: Homo sapiens
37 reactions and 10 genes.

1. Beta oxidation  fatty acid (FAOXC161802m)
   4 H2O + 4 CoA + 4 NAD+ + 3 FAD + trans-Hexadec-2-enoyl-CoA => 4 H+ + 4 Acetyl-CoA + 4 NADH + 3 FADH2 + Octanoyl-CoA (n-C8:0CoA)  (mitochondrion)
   Genes: (ACADM) or (ACADS)

2. Fatty acid  CoA ligase  hexadecenoate (FACOAL161)
   ATP(4-) + CoA + palmitoleate <=> AMP + diphosphate(3-) + Hexadecenoyl-CoA (n-C16:1CoA)  (cytosol)
   Genes: ACSL1

3. Fatty-acid--CoA ligase (FACOAL1812)
   ATP(4-) + CoA + trans-vaccenate <=> AMP + diphosphate(3-) + vaccenyl coenzyme A  (cytosol)
   Genes: ACSL1

4. Fatty-acid--CoA ligase (FACOAL1813)
   ATP(4-) + CoA + elaidate <=> AMP + diphosphate(3-) + trans-Octadec-2-enoyl-CoA  (cytosol)
   Genes: ACSL1

5. Linoleic acid:CoA ligase (AMP-forming) (FACOAL1821), EC 6.2.1.3
   ATP(4-) + CoA + linoleate <=> AMP + diphosphate(3-) + linoleic coenzyme A  (cytosol)
   Genes: ACSL1

6. Fatty-acid--CoA ligase (FACOAL1822)
   ATP(4-) + CoA + linoelaidic acid (all trans C18:2) <=> AMP + diphosphate(3-) + linoelaidyl coenzyme A  (cytosol)
   Genes: ACSL1

7. Gamma-Linolenic acid:CoA ligase (AMP-forming) (FACOAL1831)
   ATP(4-) + CoA + gamma-linolenate <=> AMP + diphosphate(3-) + gamma-linolenoyl-CoA  (cytosol)
   Genes: ACSL1

8. Alpha-Linolenic acid:CoA ligase (AMP-forming) (FACOAL1832), EC 6.2.1.3
   ATP(4-) + CoA + alpha-linolenate <=> AMP + diphosphate(3-) + alpha-Linolenoyl-CoA  (cytosol)
   Genes: ACSL1

9. Fatty-acid--CoA ligase (FACOAL184)
   ATP(4-) + CoA + stearidonic acid C18:4, n-3 <=> AMP + diphosphate(3-) + stearidonyl coenzyme A  (cytosol)
   Genes: ACSL1

10. Fatty-acid--CoA ligase (FACOAL200)
   ATP(4-) + CoA + arachidate <=> AMP + diphosphate(3-) + arachidyl coenzyme A  (cytosol)
   Genes: ACSL1

11. Fatty-acid--CoA ligase (FACOAL203)
   ATP(4-) + CoA + dihomo-gamma-linolenic acid (n-6) <=> AMP + diphosphate(3-) + dihomo-gamma-linolenyl coenzyme A  (cytosol)
   Genes: ACSL1

12. Fatty-acid--CoA ligase (FACOAL204), EC 6.2.1.15
   ATP(4-) + CoA + arachidonate <=> AMP + diphosphate(3-) + C20:4-CoA  (cytosol)
   Genes: ACSL1

13. Fatty-acid--CoA ligase (FACOAL2042)
   ATP(4-) + CoA + eicosatetranoic acid <=> AMP + diphosphate(3-) + eicosatetranoyl coenzyme A  (cytosol)
   Genes: ACSL1

14. Fatty-acid--CoA ligase (FACOAL205)
   ATP(4-) + CoA + timnodonic acid C20:5, n-3 <=> AMP + diphosphate(3-) + timnodonyl coenzyme A  (cytosol)
   Genes: ACSL1

15. Fatty-acid--CoA ligase (FACOAL224)
   ATP(4-) + CoA + adrenic acid <=> AMP + diphosphate(3-) + adrenyl coenzyme A  (cytosol)
   Genes: ACSL1

16. Fatty-acid--CoA ligase (FACOAL2251)
   ATP(4-) + CoA + docosa-4,7,10,13,16-pentaenoic acid <=> AMP + diphosphate(3-) + docosa-4,7,10,13,16-pentaenoyl coenzyme A  (cytosol)
   Genes: ACSL1

17. Fatty-acid--CoA ligase (FACOAL2252)
   ATP(4-) + CoA + clupanodonic acid <=> AMP + diphosphate(3-) + clupanodonyl CoA  (cytosol)
   Genes: ACSL1

18. Fatty-acid--CoA ligase (FACOAL226)
   ATP(4-) + CoA + cervonic acid, C22:6 n-3 <=> AMP + diphosphate(3-) + cervonyl coenzyme A  (cytosol)
   Genes: ACSL1

19. Fatty-acid--CoA ligase (FACOAL240)
   ATP(4-) + CoA + lignocerate <=> AMP + diphosphate(3-) + lignocericyl coenzyme A  (cytosol)
   Genes: ACSL1

20. Fatty-acid--CoA ligase (FACOAL241)
   ATP(4-) + CoA + nervonate <=> AMP + diphosphate(3-) + nervonyl coenzyme A  (cytosol)
   Genes: ACSL1

21. Fatty-acid--CoA ligase (FACOAL244_1)
   ATP(4-) + CoA + tetracosatetraenoic acid n-6 <=> AMP + diphosphate(3-) + tetracosatetraenoyl coenzyme A  (cytosol)
   Genes: ACSL1

22. Fatty-acid--CoA ligase (FACOAL245_1)
   ATP(4-) + CoA + tetracosapentaenoic acid, n-6 <=> AMP + diphosphate(3-) + tetracosapentaenoyl coenzyme A, n-6  (cytosol)
   Genes: ACSL1

23. Fatty-acid--CoA ligase (FACOAL245_2)
   ATP(4-) + CoA + tetracosapentaenoic acid, n-3 <=> AMP + diphosphate(3-) + tetracosapentaenoyl coenzyme A, n-3  (cytosol)
   Genes: ACSL1

24. Fatty-acid--CoA ligase (FACOAL246_1)
   ATP(4-) + CoA + tetracosahexaenoic acid, n-3 <=> AMP + diphosphate(3-) + tetracosahexaenoyl coenzyme A  (cytosol)
   Genes: ACSL1

25. Fatty-acid--CoA ligase (n-C26:0) (FACOAL260)
   ATP(4-) + CoA + cerotate <=> AMP + diphosphate(3-) + Hexacosanoyl-CoA (n-C26:0CoA)  (cytosol)
   Genes: ACSL1

26. Fatty-acid--CoA ligase (FACOAL150)
   ATP(4-) + CoA + pentadecanoate <=> AMP + diphosphate(3-) + pentadecanoyl Coenzyme A  (cytosol)
   Genes: (22305.2) or (ACSL4) or (ACSL1) or (ACSL3) or (ACSL3) or (22305.1)

27. Fatty-acid--CoA ligase (FACOAL170)
   ATP(4-) + CoA + margarate <=> AMP + diphosphate(3-) + heptadecanoyl coa  (cytosol)
   Genes: (22305.2) or (ACSL4) or (ACSL1) or (ACSL3) or (ACSL3) or (22305.1)

28. Fatty-acid--CoA ligase (FACOAL206), EC 6.2.1.24
   ATP(4-) + CoA + phytanate <=> AMP + diphosphate(3-) + phytanyl coa  (cytosol)
   Genes: SLC27A2

29. FACOAL181i
   ATP(4-) + CoA + oleate => AMP + diphosphate(3-) + Octadecenoyl-CoA (n-C18:1CoA)  (cytosol)
   Genes: (ACSL1) or (ACSL3) or (ACSL3)

30. FACOAL160i
   ATP(4-) + CoA + palmitate => AMP + diphosphate(3-) + Palmitoyl-CoA (n-C16:0CoA)  (cytosol)
   Genes: (ACSL3) or (22305.2) or (ACSL5) or (22305.1) or (ACSL1) or (ACSL3)

31. FACOAL140i
   ATP(4-) + CoA + myristate => AMP + diphosphate(3-) + Tetradecanoyl-CoA (n-C14:0CoA)  (cytosol)
   Genes: ACSL3

32. FACOAL80i
   ATP(4-) + CoA + octanoate => AMP + diphosphate(3-) + Octanoyl-CoA (n-C8:0CoA)  (cytosol)
   Genes: (ACSL3) or (ACSL3)

33. FACOAL180i
   ATP(4-) + CoA + stearate => AMP + diphosphate(3-) + Stearoyl-CoA (n-C18:0CoA)  (cytosol)
   Genes: (22305.2) or (ACSL3) or (ACSL5) or (ACSL3) or (ACSL1) or (22305.1)

34. FACOAL204i
   ATP(4-) + CoA + arachidonate => AMP + diphosphate(3-) + C20:4-CoA  (cytosol)
   Genes: (22305.1) or (ACSL3) or (ACSL3) or (ACSL1) or (22305.2) or (ACSL4) or (ACSL4)

35. Fatty-acid--CoA ligase (butanoate), mitochondrial (FACOAL40im), EC 6.2.1.2
   ATP(4-) + CoA + butyrate => Butanoyl-CoA + AMP + diphosphate(3-)  (mitochondrion)
   Genes: ACSM1

36. Fatty-acid--CoA ligase (FACOAL191)
   ATP(4-) + CoA + pristanic acid => AMP + diphosphate(3-) + pristanoyl coa  (cytosol)
   Genes: SLC27A2

37. FACOAL226i
   ATP(4-) + CoA + cervonic acid, C22:6 n-3 => AMP + diphosphate(3-) + cervonyl coenzyme A  (cytosol)

Genes: ACADM, ACADS, ACSL1, ACSL3, 22305.2, ACSL5, 22305.1, ACSL4, ACSM1, SLC27A2